One subsystem of EMBL GEMs Comamonas aquatica CJG, a genome-scale metabolic model of Comamonas aquatica CJG: 7 reactions and 7 genes.
The model file names no subsystems; reactions are grouped by the subsystem or pathway that their identifiers have in BiGG, VMH, KEGG or MetaCyc, so a group may be only a fragment of its pathway.

1. Methylglyoxal synthase, EC 4.2.3.3
   Dihydroxyacetone phosphate => Methylglyoxal + Phosphate  (cytosol)
   Genes: KAQ61_RS02615 [WP_045268023_1] (can also be spontaneous)

2. Aldose reductase (methylglyoxal), EC 1.1.1.-
   H+ + Methylglyoxal + Nicotinamide adenine dinucleotide phosphate - reduced => Acetol + Nicotinamide adenine dinucleotide phosphate  (cytosol)
   Genes: WP_045266026.1 or WP_045266574.1

3. D-Lactaldehyde:NAD+ 1-oxidoreductase, EC 1.1.1.79
   H+ + Methylglyoxal + Nicotinamide adenine dinucleotide - reduced => D-Lactaldehyde + Nicotinamide adenine dinucleotide  (cytosol)
   Genes: WP_045266725.1

4. Lacaldehyde reductase (R-propane-1,2-diol forming), EC 1.1.1.77
   H+ + D-Lactaldehyde + Nicotinamide adenine dinucleotide - reduced <=> (R)-Propane-1,2-diol + Nicotinamide adenine dinucleotide  (cytosol)

5. L-Lactaldehyde:NADP+ 1-oxidoreductase, EC 1.2.1.49
   H+ + Methylglyoxal + Nicotinamide adenine dinucleotide phosphate - reduced => L-Lactaldehyde + Nicotinamide adenine dinucleotide phosphate  (cytosol)

6. Lactoylglutathione lyase, EC 4.4.1.5
   Reduced glutathione + Methylglyoxal => (R)-S-Lactoylglutathione  (cytosol)
   Genes: gloA [WP_045266784_1]

7. Hydroxyacylglutathione hydrolase, EC 3.1.2.6
   H2O + (R)-S-Lactoylglutathione => Reduced glutathione + H+ + D-Lactate  (cytosol)
   Genes: WP_045267073.1 or WP_045267544.1

Genes: WP_045266026.1, WP_045266574.1, WP_045267073.1, WP_045267544.1, WP_045266725.1, gloA, KAQ61_RS02615

Subsystem: Methylglyoxal Metabolism